Pentose phosphate pathway in Helicobacter pylori GAM96Ai
Subsystem of AGORA2 Helicobacter pylori GAM96Ai, a genome-scale metabolic model of Helicobacter pylori GAM96Ai, version 2.01. It holds 20 reactions and 17 genes.
Reactions are grouped by the subsystem they have in other AGORA2 strains.

- D-Arabinose <=> D-ribulose in the cytoplasm. arabinose isomerase (EC 5.3.1.3), no gene assigned.
- ATP + D-ribulose <=> ADP + H+ + D-ribulose 5-phosphate(2-) in the cytoplasm. D-ribulokinase (reversible) (EC 2.7.1.16, 2.7.1.47), encoded by HMPREF1430_RS07815.
- D-ribulose 5-phosphate(2-) <=> D-xylulose 5-phosphate(2-) in the cytoplasm. Ribulose 5-Phosphate 3-Epimerase (EC 5.1.3.1), encoded by HMPREF1430_RS05430 or WP_002207562.1.
- H+ + Thiamine diphosphate + D-xylulose 5-phosphate(2-) <=> alpha,beta-Dihydroxyethyl-ThDP + Glyceraldehyde 3-phosphate in the cytoplasm. D-xylulose-5-phosphate:thiamin diphosphate glycolaldehydetransferase, encoded by WP_025451088.1.
- Glyceraldehyde 3-phosphate + Sedoheptulose 7-phosphate <=> D-Erythrose 4-phosphate + D-Fructose 6-phosphate in the cytoplasm. Transaldolase (EC 2.2.1.2), encoded by 1159058.3.990_41.peg.
- Sedoheptulose 1,7-bisphosphate <=> Dihydroxyacetone phosphate + D-Erythrose 4-phosphate in the cytoplasm. Sedoheptulose 1,7-bisphosphate D-glyceraldehyde-3-phosphate-lyase (EC 4.1.2.13), encoded by HMPREF1430_RS07280.
- D-Erythrose 4-phosphate + D-xylulose 5-phosphate(2-) <=> D-Fructose 6-phosphate + Glyceraldehyde 3-phosphate in the cytoplasm. Transketolase (EC 2.2.1.1), encoded by 1159058.3.724_42.peg.
- alpha-D-Ribose 5-phosphate + D-xylulose 5-phosphate(2-) <=> Glyceraldehyde 3-phosphate + Sedoheptulose 7-phosphate in the cytoplasm. Transketolase (EC 2.2.1.1), encoded by 1159058.3.724_42.peg.
- alpha-D-Ribose 5-phosphate <=> D-ribulose 5-phosphate(2-) in the cytoplasm. Ribose-5-Phosphate Isomerase (EC 5.3.1.6), encoded by 1159058.3.405_40.peg.
- beta-D-glucose 6-phosphate + NADP+ <=> 6-phospho-D-glucono-1,5-lactone + H+ + NADPH in the cytoplasm. beta-D-Glucose-6-phosphateNADP+ 1-oxoreductase (EC 1.1.1.49), encoded by 1159058.3.1261_46.peg.
- D-Glucose 6-phosphate + NADP+ <=> 6-phospho-D-glucono-1,5-lactone + H+ + NADPH in the cytoplasm. Glucose 6-Phosphate Dehydrogenase (EC 1.1.1.363, 1.1.1.49), encoded by 1159058.3.1261_46.peg.
- 6-phospho-D-glucono-1,5-lactone + H2O => 6-Phospho-D-gluconate + H+ in the cytoplasm. 6-Phosphogluconolactonase (EC 3.1.1.31), encoded by 1159058.3.1260_31.peg.
- 6-Phospho-D-gluconate => 2-Dehydro-3-deoxy-D-gluconate 6-phosphate + H2O in the cytoplasm. 6-phosphogluconate dehydratase (EC 4.2.1.12), encoded by 1159058.3.1262_2.peg.
- 2-Dehydro-3-deoxy-D-gluconate 6-phosphate => Glyceraldehyde 3-phosphate + Pyruvate in the cytoplasm. 2-dehydro-3-deoxy-phosphogluconate aldolase (EC 4.1.2.14), no gene assigned.
- D-glucose [periplasm] + H2O [periplasm] + Ubiquinone-8 [cytoplasm] => D-gluconate [periplasm] + H+ [periplasm] + Ubiquinol-8 [cytoplasm]. Glucose dehydrogenase (ubiquinone-8 as acceptor), periplasmatic, no gene assigned.
- ATP + D-gluconate => 6-Phospho-D-gluconate + ADP + H+ in the cytoplasm. gluconokinase (EC 2.7.1.12), no gene assigned.
- Sedoheptulose + ATP <=> Sedoheptulose 1-phosphate + ADP + H+ in the cytoplasm. ATP:Sedoheptulose 1-Phosphotransferase (EC 2.7.1.3), encoded by WP_001968527.1 or WP_044231474.1.
- alpha-D-Ribose 1-phosphate <=> alpha-D-Ribose 5-phosphate in the cytoplasm. Phosphopentomutase (EC 5.4.2.-, 5.4.2.2, 5.4.2.7), encoded by HMPREF1430_RS00045 or WP_001968230.1.
- ATP + alpha-D-Ribose 5-phosphate <=> AMP + H+ + 5-Phospho-alpha-D-ribose 1-diphosphate in the cytoplasm. Phosphoribosylpyrophosphate Synthetase (EC 2.7.6.1), encoded by WP_001880733.1 or HMPREF1430_RS01440.
- 2-Deoxy-D-ribose 1-phosphate <=> 2-deoxy-D-ribose 5-phosphate(2-) in the cytoplasm. 2-Deoxy-D-Ribose 1-Phosphate 1, 5-Phosphomutase Ec:5.4.2.7, encoded by HMPREF1430_RS00045 or WP_001968230.1.